One subsystem of Lactobacillus helveticus CIRM-BIA 953 (Tjmoutinho/Lactobacillus), a genome-scale metabolic model of Lactobacillus helveticus: 10 reactions and 11 genes.
The model file names no subsystems; reactions are grouped by the subsystem or pathway that their identifiers have in BiGG, VMH, KEGG or MetaCyc, so a group may be only a fragment of its pathway.

- Acetyl-CoA + L-Serine → CoA + O-Acetyl-L-serine in the cytosol. acetyl-CoA:L-serine O-acetyltransferase (EC 2.3.1.30), encoded by 1226335_._3_._peg_._184.
- H2S + O-Acetyl-L-serine → Acetate + L-Cysteine in the cytosol. O3-acetyl-L-serine:hydrogen-sulfide 2-amino-2-carboxyethyltransferase (EC 2.5.1.47, 2.5.1.65), encoded by 1226335_._3_._peg_._1168.
- H2O + L-Cysteine → NH3 + Pyruvate + H+ + H2S in the cytosol. L-Cysteine hydrogen-sulfide-lyase (deaminating; pyruvate-forming) (EC 4.1.99.1, 4.4.1.1, 4.4.1.28), encoded by 1226335_._3_._peg_._183.
- H2O + 5-Methylthioadenosine ⇌ Adenine + 5-Methylthio-D-ribose in the cytosol. Methylthioadenosine methylthioribohydrolase (EC 3.2.2.16, 3.2.2.9), encoded by 1226335_._3_._peg_._2315 and 1226335_._3_._peg_._2315.
- H2O + S-Adenosyl-homocysteine ⇌ Adenine + S-Ribosylhomocysteine in the cytosol. S-Adenosyl-L-homocysteine homocysteinylribohydrolase (EC 3.2.2.9), encoded by 1226335_._3_._peg_._2315 and 1226335_._3_._peg_._2315.
- Homocysteine + 5-Methyltetrahydropteroyltri-L-glutamate ⇌ L-Methionine + Tetrahydropteroyltri-L-glutamate in the cytosol. 5-Methyltetrahydropteroyltri-L-glutamate:L-homocysteine S-methyltransferase (EC 2.1.1.14), encoded by 1226335_._3_._peg_._1688.
- H2O + ATP + L-Methionine → Phosphate + PPi + S-Adenosyl-L-methionine + H+ in the cytosol. ATP:L-methionine S-adenosyltransferase (EC 2.5.1.6), encoded by 1226335_._3_._peg_._2454.
- S-Adenosyl-L-methionine + Homocysteine → S-Adenosyl-homocysteine + L-Methionine + H+ in the cytosol. S-Adenosyl-L-methionine:L-homocysteine S-methyltransferase (EC 2.1.1.10), encoded by 1226335_._3_._peg_._168.
- NAD + 3-Mercaptolactate ⇌ NADH + H+ + Mercaptopyruvate in the cytosol. 3-Mercaptolactate:NAD+ oxidoreductase (EC 1.1.1.27), encoded by 1226335_._3_._peg_._1703 or 1226335_._3_._peg_._1941 or 1226335_._3_._peg_._725.
- Succinyl-CoA + L-Homoserine → CoA + O-Succinyl-L-homoserine in the cytosol. Succinyl-CoA:L-homoserine O-succinyltransferase (EC 2.3.1.46), encoded by 1226335_._3_._peg_._1167.

Genes: 1226335_._3_._peg_._184, 1226335_._3_._peg_._2315, 1226335_._3_._peg_._168, 1226335_._3_._peg_._1168, 1226335_._3_._peg_._1688, 1226335_._3_._peg_._183, 1226335_._3_._peg_._2454, 1226335_._3_._peg_._1703, 1226335_._3_._peg_._1941, 1226335_._3_._peg_._725, 1226335_._3_._peg_._1167

Subsystem: Cysteine and methionine metabolism